Sulfur relay system - Sulfitobacter sp. CB2047
KEGG pathway sulb04122
Organism: Sulfitobacter sp. CB2047 (Prokaryotes > Bacteria > Alphaproteobacteria > Sulfitobacter)
Projected from a reference pathway through KEGG orthologs, so not all of it need apply to this organism.
Only part of this genome's gene assignments is listed here.
Class: Genetic Information Processing > Folding, sorting and degradation

Ubiquitin and ubiquitin-like proteins (Ubls) are signalling messengers that control many cellular functions, such as cell proliferation, apoptosis, and DNA repair. It is suggested that Ub-protein modification evolved from prokaryotic sulfurtransfer systems. Molybdenum cofactor (Moco) and thiamin are sulfur-containing cofactors whose biosynthesis includes a key sulfur transfer step that uses unique sulfur carrier proteins, MoaD and ThiS. Ubiquitin, MoaD, and ThiS are all structurally related proteins whose C-termini are activated through adenylation by homologous E1-like enzymes. s2T biosynthesis may share similar chemistry with Moco and thiamin synthesis. In Saccharomyces cerevisiae, Urm1 and Uba4 function as part of a ubl protein conjugation system, though they have sequence homology to bacterial sulfur-transfer enzymes and the ability to function in sulfur transfer.

## Interactions and regulation (reference wiring, genes placed by orthology)
- Key: -> activation, -| inhibition, => induced expression, =| repressed expression, --- binding, -+- dissociation, ..> indirect effect, -/- lost interaction, ... state change.
- moaD -> IV89_000959 [MOCS2B]

## Genes
- mnmA (IV89_001836): tRNA-uridine 2-sulfurtransferase [K00566; EC 2.8.1.13]
- sseA (IV89_003109): thiosulfate/3-mercaptopyruvate sulfurtransferase [K01011; EC 2.8.1.1, 2.8.1.2]
- thiS (IV89_002027): sulfur carrier protein [K03154]
- IV89_000959: molybdopterin synthase catalytic subunit [K03635; EC 2.8.1.12]
- moaD (IV89_000958): sulfur-carrier protein [K03636]
- moaC (IV89_001561): cyclic pyranopterin monophosphate synthase MoaC [K03637; EC 4.6.1.17]
- moaB (IV89_000975): molybdenum cofactor biosynthesis protein B [K03638; EC 2.7.7.75]
- moaA (IV89_001468): GTP 3',8-cyclase MoaA [K03639; EC 4.1.99.22]
